A KEGG organism pathway
Organism: Aquimarina sp. ERC-38 (Prokaryotes > Bacteria > Bacteroidota > Aquimarina)
The steps and any description are KEGG's general ones. This genome's genes are matched to them by orthology.

Reactions
- 3-[(3aS,4S,5R,7aS)-5-Hydroxy-7a-methyl-1-oxooctahydro-1H-inden-4-yl]-3-oxopropanoyl-CoA => Acetyl-CoA + (3aS,4S,5R,7aS)-5-Hydroxy-7a-methyl-1-oxooctahydro-1H-indene-4-carboxyl-CoA. 3-[(3aS,4S,5R,7aS)-5-Hydroxy-7a-methyl-1-oxooctahydro-1H-inden-4-yl]-3-oxopropanoyl-CoA + CoA <=> (3aS,4S,5R,7aS)-5-Hydroxy-7a-methyl-1-oxooctahydro-1H-indene-4-carboxyl-CoA + Acetyl-CoA (R13479, EC 2.3.1.16). Catalysed by acetyl-CoA acyltransferase: NBT05_16310.
- 9-Carboxy-6-methyl-3,7-dioxononanoyl-CoA => Acetyl-CoA + 7-Carboxy-4-methyl-5-oxoheptanoyl-CoA. 9-Carboxy-6-methyl-3,7-dioxononanoyl-CoA + CoA <=> 7-Carboxy-4-methyl-5-oxoheptanoyl-CoA + Acetyl-CoA (R13483, EC 2.3.1.16). Catalysed by acetyl-CoA acyltransferase: NBT05_16310.
- 3,24-Dioxocholest-4-en-26-oyl-CoA => Propanoyl-CoA + 3-Oxochol-4-en-24-oyl-CoA. 3,24-Dioxocholest-4-en-26-oyl-CoA + CoA <=> 3-Oxochol-4-en-24-oyl-CoA + Propanoyl-CoA (R13467, EC 2.3.1.16). Catalysed by acetyl-CoA acyltransferase: NBT05_16310.
- 3,22-Dioxochol-4-en-24-oyl-CoA => Acetyl-CoA + 3-Oxopregnene-20-carboxyl-CoA. 3,22-Dioxochol-4-en-24-oyl-CoA + CoA <=> 3-Oxopregnene-20-carboxyl-CoA + Acetyl-CoA (R13471, EC 2.3.1.16). Catalysed by acetyl-CoA acyltransferase: NBT05_16310.

Name of this pathway: Steroid degradation - Aquimarina sp. ERC-38
KEGG pathway aqe00984
Class: Metabolism > Xenobiotics biodegradation and metabolism
